Pyruvate metabolism in Enterococcus faecalis B1138
Subsystem of AGORA2 Enterococcus faecalis B1138, a genome-scale metabolic model of Enterococcus faecalis B1138, version 2.01. It holds 17 reactions and 23 genes.

1. acetaldehyde dehydrogenase (acetylating) (ACALD), EC 1.2.1.10
   Acetaldehyde + CoA + NAD+ ⇌ Acetyl-CoA + H+ + NADH  (cytosol)
   Genes: SO1_RS06115 or SO1_RS09710

2. Acetyl-CoA:carbon-dioxide ligase (ADP-forming) (ACCOACL), EC 6.4.1.2
   Acetyl-CoA + Carboxybiotin-carboxyl-carrier protein → Holocarboxylase (biotin covalent bound to Lys residue of apoC) + Malonyl-CoA  (cytosol)
   Genes: SO1_RS15210 and SO1_RS15205

3. Pyruvate-flavodoxin oxidoreductase (EC 1.2.7.-) (POR4), EC 1.2.7.1
   Acetyl-CoA + CO2 + Reduced ferredoxin ⇌ CoA + Oxidized ferredoxin + H+ + Pyruvate  (cytosol)
   Genes: SO1_RS12260 or SO1_RS13730

4. pyruvate formate lyase (PFL), EC 2.3.1.54
   CoA + Pyruvate → Acetyl-CoA + Formate  (cytosol)
   Genes: SO1_RS09655 or SO1_RS09650

5. phosphotransacetylase (PTAr), EC 2.3.1.8
   Acetyl-CoA + phosphate ⇌ Acetyl phosphate + CoA  (cytosol)
   Genes: SO1_RS06360

6. acetate kinase (ACKr), EC 2.7.2.1
   Acetate + ATP ⇌ Acetyl phosphate + ADP  (cytosol)
   Genes: SO1_RS11385

7. alcohol dehydrogenase (glycerol) (ALCD19), EC 1.1.1.1
   D-Glyceraldehyde + H+ + NADH ⇌ Glycerol + NAD+  (cytosol)
   Genes: SO1_RS10650 or SO1_RS06115 or SO1_RS09755

8. alcohol dehydrogenase (butanol) (ALCD4), EC 1.1.1.-
   butanol + NAD+ ⇌ Butanal + H+ + NADH  (cytosol)
   Genes: SO1_RS18390 and unknown gene

9. Dihydroxyacetone phosphotransferase (DHAPT), EC 2.7.1.121
   glycerone + Phosphoenolpyruvate → Dihydroxyacetone phosphate + Pyruvate  (cytosol)
   Genes: SO1_RS08440 or SO1_RS08440 or SO1_RS08450 or SO1_RS08445

10. Methylglyoxal Synthase (MGSA), EC 4.2.3.3
   Dihydroxyacetone phosphate → methylglyoxal + phosphate  (cytosol)
   Genes: SO1_RS06310

11. Lactoylglutathione Lyase (LGTHL), EC 4.4.1.5
   Reduced glutathione + methylglyoxal → (R)-S-lactoylglutathionate(1-)  (cytosol)
   Genes: SO1_RS07365

12. Hydroxyacylglutathione Hydrolase (GLYOX), EC 3.1.2.6
   H2O + (R)-S-lactoylglutathionate(1-) → Reduced glutathione + H+ + D-lactate  (cytosol)
   Genes: SO1_RS13300

13. Lactaldehyde Dehydrogenase (LCADi), EC 1.2.1.22
   H2O + (S)-lactaldehyde + NAD+ → 2 H+ + L-lactate + NADH  (cytosol)
   Genes: SO1_RS18670

14. L-Lactate dehydrogenase, irreversible (L_LACD)
   2 Ferricytochrome c + L-lactate → 2 Ferrocytochrome C + 2 H+ + Pyruvate  (cytosol)
   Genes: SO1_RS04900 or SO1_RS18675

15. L-Lactate dehydrogenase (ubiquinone) (L_LACD2), EC 1.1.2.3
   L-lactate + Ubiquinone-8 → Pyruvate + Ubiquinol-8  (cytosol)
   Genes: SO1_RS04900 or SO1_RS18675

16. L-Lactate dehydrogenase (menaquinone) (L_LACD3), EC 1.1.2.3
   L-lactate + Menaquinone 8 → Menaquinol 8 + Pyruvate  (cytosol)
   Genes: SO1_RS18675 or SO1_RS04900

17. Malic Enzyme (NADP) (ME2), EC 1.1.1.40
   L-malate + NADP+ → CO2 + NADPH + Pyruvate  (cytosol)
   Genes: SO1_RS07690